# Metabolic pathways - Flavobacterium psychrophilum JIP02/86 (part 1 of 5)
KEGG pathway fps01100
Organism: Flavobacterium psychrophilum JIP02/86 (Prokaryotes > Bacteria > Bacteroidota > Flavobacterium)
The steps and any description are KEGG's general ones. This genome's genes are matched to them by orthology.
Class: Pathway map

[Fatty acid biosynthesis, elongation (module M00083, complete in this genome)]
(1) Acetyl-[acyl-carrier protein] + Malonyl-[acyl-carrier protein] <=> Acetoacetyl-[acp]. Acetyl-[acyl-carrier protein] + Malonyl-[acyl-carrier protein] <=> Acetoacetyl-[acp] + CO2 + Acyl-carrier protein (R04355, EC 2.3.1.179, 2.3.1.41). Catalysed by 3-oxoacyl-[acyl-carrier-protein] synthase I: FP2265, FP2269, fabB (FP2284); 3-oxoacyl-[acyl-carrier-protein] synthase II: fabF (FP0201).
(2) Acetoacetyl-[acp] <=> (3R)-3-Hydroxybutanoyl-[acyl-carrier protein]. (3R)-3-Hydroxybutanoyl-[acyl-carrier protein] + NADP+ <=> Acetoacetyl-[acp] + NADPH + H+ (R04533, EC 1.1.1.100). Catalysed by 3-oxoacyl-[acyl-carrier protein] reductase: FP0964, FP2285.
(3) (3R)-3-Hydroxybutanoyl-[acyl-carrier protein] <=> But-2-enoyl-[acyl-carrier protein]. (3R)-3-Hydroxybutanoyl-[acyl-carrier protein] <=> But-2-enoyl-[acyl-carrier protein] + H2O (R04428, EC 4.2.1.59). Catalysed by 3-hydroxyacyl-[acyl-carrier-protein] dehydratase: FP2259; UDP-3-O-[3-hydroxymyristoyl] N-acetylglucosamine deacetylase / 3-hydroxyacyl-[acyl-carrier-protein] dehydratase: lpxC_fabZ (FP0977).
(4) But-2-enoyl-[acyl-carrier protein] <=> Butyryl-[acp]. Butyryl-[acp] + NAD+ <=> But-2-enoyl-[acyl-carrier protein] + NADH + H+ (R04429, EC 1.3.1.9). Catalysed by enoyl-[acyl-carrier protein] reductase / trans-2-enoyl-CoA reductase (NAD+): FP1842; enoyl-[acyl-carrier protein] reductase II: FP1762.
(5) Butyryl-[acp] + Malonyl-[acyl-carrier protein] <=> 3-Oxohexanoyl-[acp]. Butyryl-[acp] + Malonyl-[acyl-carrier protein] <=> 3-Oxohexanoyl-[acp] + CO2 + Acyl-carrier protein (R04952, EC 2.3.1.179, 2.3.1.41). Catalysed by 3-oxoacyl-[acyl-carrier-protein] synthase I: FP2265, FP2269, fabB; 3-oxoacyl-[acyl-carrier-protein] synthase II: fabF.
(6) 3-Oxohexanoyl-[acp] <=> (3R)-3-Hydroxyhexanoyl-[acyl-carrier protein]. (3R)-3-Hydroxyhexanoyl-[acyl-carrier protein] + NADP+ <=> 3-Oxohexanoyl-[acp] + NADPH + H+ (R04953, EC 1.1.1.100). Catalysed by 3-oxoacyl-[acyl-carrier protein] reductase: FP0964, FP2285.
(7) (3R)-3-Hydroxyhexanoyl-[acyl-carrier protein] <=> trans-Hex-2-enoyl-[acp]. (3R)-3-Hydroxyhexanoyl-[acyl-carrier protein] <=> trans-Hex-2-enoyl-[acp] + H2O (R04954, EC 4.2.1.59). Catalysed by 3-hydroxyacyl-[acyl-carrier-protein] dehydratase: FP2259; UDP-3-O-[3-hydroxymyristoyl] N-acetylglucosamine deacetylase / 3-hydroxyacyl-[acyl-carrier-protein] dehydratase: lpxC_fabZ.
(8) trans-Hex-2-enoyl-[acp] <=> Hexanoyl-[acp]. Hexanoyl-[acp] + NAD+ <=> trans-Hex-2-enoyl-[acp] + NADH + H+ (R04955, EC 1.3.1.9). Catalysed by enoyl-[acyl-carrier protein] reductase / trans-2-enoyl-CoA reductase (NAD+): FP1842; enoyl-[acyl-carrier protein] reductase II: FP1762.
(9) Hexanoyl-[acp] + Malonyl-[acyl-carrier protein] <=> 3-Oxooctanoyl-[acp]. Hexanoyl-[acp] + Malonyl-[acyl-carrier protein] <=> 3-Oxooctanoyl-[acp] + CO2 + Acyl-carrier protein (R04957, EC 2.3.1.179, 2.3.1.41). Catalysed by 3-oxoacyl-[acyl-carrier-protein] synthase I: FP2265, FP2269, fabB; 3-oxoacyl-[acyl-carrier-protein] synthase II: fabF.
(10) 3-Oxooctanoyl-[acp] <=> (3R)-3-Hydroxyoctanoyl-[acyl-carrier protein]. (3R)-3-Hydroxyoctanoyl-[acyl-carrier protein] + NADP+ <=> 3-Oxooctanoyl-[acp] + NADPH + H+ (R04536, EC 1.1.1.100). Catalysed by 3-oxoacyl-[acyl-carrier protein] reductase: FP0964, FP2285.
(11) (3R)-3-Hydroxyoctanoyl-[acyl-carrier protein] <=> trans-Oct-2-enoyl-[acp]. (3R)-3-Hydroxyoctanoyl-[acyl-carrier protein] <=> trans-Oct-2-enoyl-[acp] + H2O (R04537, EC 4.2.1.59). Catalysed by 3-hydroxyacyl-[acyl-carrier-protein] dehydratase: FP2259; UDP-3-O-[3-hydroxymyristoyl] N-acetylglucosamine deacetylase / 3-hydroxyacyl-[acyl-carrier-protein] dehydratase: lpxC_fabZ.
(12) trans-Oct-2-enoyl-[acp] <=> Octanoyl-[acp]. Octanoyl-[acp] + NAD+ <=> trans-Oct-2-enoyl-[acp] + NADH + H+ (R04958, EC 1.3.1.9). Catalysed by enoyl-[acyl-carrier protein] reductase / trans-2-enoyl-CoA reductase (NAD+): FP1842; enoyl-[acyl-carrier protein] reductase II: FP1762.
(13) Octanoyl-[acp] + Malonyl-[acyl-carrier protein] <=> 3-Oxodecanoyl-[acp]. Octanoyl-[acp] + Malonyl-[acyl-carrier protein] <=> 3-Oxodecanoyl-[acp] + CO2 + Acyl-carrier protein (R04960, EC 2.3.1.179, 2.3.1.41). Catalysed by 3-oxoacyl-[acyl-carrier-protein] synthase I: FP2265, FP2269, fabB; 3-oxoacyl-[acyl-carrier-protein] synthase II: fabF.
(14) 3-Oxodecanoyl-[acp] <=> (3R)-3-Hydroxydecanoyl-[acyl-carrier protein]. (3R)-3-Hydroxydecanoyl-[acyl-carrier protein] + NADP+ <=> 3-Oxodecanoyl-[acp] + NADPH (R04534, EC 1.1.1.100). Catalysed by 3-oxoacyl-[acyl-carrier protein] reductase: FP0964, FP2285.
(15) (3R)-3-Hydroxydecanoyl-[acyl-carrier protein] <=> trans-Dec-2-enoyl-[acp]. (3R)-3-Hydroxydecanoyl-[acyl-carrier protein] <=> trans-Dec-2-enoyl-[acp] + H2O (R04535, EC 4.2.1.59). Catalysed by 3-hydroxyacyl-[acyl-carrier-protein] dehydratase: FP2259; UDP-3-O-[3-hydroxymyristoyl] N-acetylglucosamine deacetylase / 3-hydroxyacyl-[acyl-carrier-protein] dehydratase: lpxC_fabZ.
(16) trans-Dec-2-enoyl-[acp] <=> Decanoyl-[acp]. Decanoyl-[acp] + NAD+ <=> trans-Dec-2-enoyl-[acp] + NADH + H+ (R04961, EC 1.3.1.9). Catalysed by enoyl-[acyl-carrier protein] reductase / trans-2-enoyl-CoA reductase (NAD+): FP1842; enoyl-[acyl-carrier protein] reductase II: FP1762.
(17) Decanoyl-[acp] + Malonyl-[acyl-carrier protein] <=> 3-Oxododecanoyl-[acp]. Decanoyl-[acp] + Malonyl-[acyl-carrier protein] <=> 3-Oxododecanoyl-[acp] + CO2 + Acyl-carrier protein (R04963, EC 2.3.1.179, 2.3.1.41). Catalysed by 3-oxoacyl-[acyl-carrier-protein] synthase I: FP2265, FP2269, fabB; 3-oxoacyl-[acyl-carrier-protein] synthase II: fabF.
(18) 3-Oxododecanoyl-[acp] <=> (3R)-3-Hydroxydodecanoyl-[acyl-carrier protein]. (3R)-3-Hydroxydodecanoyl-[acyl-carrier protein] + NADP+ <=> 3-Oxododecanoyl-[acp] + NADPH + H+ (R04964, EC 1.1.1.100). Catalysed by 3-oxoacyl-[acyl-carrier protein] reductase: FP0964, FP2285.
(19) (3R)-3-Hydroxydodecanoyl-[acyl-carrier protein] <=> trans-Dodec-2-enoyl-[acp]. (3R)-3-Hydroxydodecanoyl-[acyl-carrier protein] <=> trans-Dodec-2-enoyl-[acp] + H2O (R04965, EC 4.2.1.59). Catalysed by 3-hydroxyacyl-[acyl-carrier-protein] dehydratase: FP2259; UDP-3-O-[3-hydroxymyristoyl] N-acetylglucosamine deacetylase / 3-hydroxyacyl-[acyl-carrier-protein] dehydratase: lpxC_fabZ.
(20) trans-Dodec-2-enoyl-[acp] <=> Dodecanoyl-[acyl-carrier protein]. Dodecanoyl-[acyl-carrier protein] + NAD+ <=> trans-Dodec-2-enoyl-[acp] + NADH + H+ (R04724, EC 1.3.1.9). Catalysed by enoyl-[acyl-carrier protein] reductase / trans-2-enoyl-CoA reductase (NAD+): FP1842; enoyl-[acyl-carrier protein] reductase II: FP1762.
(21) Dodecanoyl-[acyl-carrier protein] + Malonyl-[acyl-carrier protein] <=> 3-Oxotetradecanoyl-[acp]. Dodecanoyl-[acyl-carrier protein] + Malonyl-[acyl-carrier protein] <=> 3-Oxotetradecanoyl-[acp] + CO2 + Acyl-carrier protein (R04726, EC 2.3.1.179, 2.3.1.41). Catalysed by 3-oxoacyl-[acyl-carrier-protein] synthase I: FP2265, FP2269, fabB; 3-oxoacyl-[acyl-carrier-protein] synthase II: fabF.
(22) 3-Oxotetradecanoyl-[acp] <=> (3R)-3-Hydroxytetradecanoyl-[acyl-carrier protein]. (3R)-3-Hydroxytetradecanoyl-[acyl-carrier protein] + NADP+ <=> 3-Oxotetradecanoyl-[acp] + NADPH + H+ (R04566, EC 1.1.1.100). Catalysed by 3-oxoacyl-[acyl-carrier protein] reductase: FP0964, FP2285.
(23) (3R)-3-Hydroxytetradecanoyl-[acyl-carrier protein] <=> trans-Tetradec-2-enoyl-[acp]. (3R)-3-Hydroxytetradecanoyl-[acyl-carrier protein] <=> trans-Tetradec-2-enoyl-[acp] + H2O (R04568, EC 4.2.1.59). Catalysed by 3-hydroxyacyl-[acyl-carrier-protein] dehydratase: FP2259; UDP-3-O-[3-hydroxymyristoyl] N-acetylglucosamine deacetylase / 3-hydroxyacyl-[acyl-carrier-protein] dehydratase: lpxC_fabZ.
(24) trans-Tetradec-2-enoyl-[acp] <=> Tetradecanoyl-[acp]. Tetradecanoyl-[acp] + NAD+ <=> trans-Tetradec-2-enoyl-[acp] + NADH + H+ (R04966, EC 1.3.1.9). Catalysed by enoyl-[acyl-carrier protein] reductase / trans-2-enoyl-CoA reductase (NAD+): FP1842; enoyl-[acyl-carrier protein] reductase II: FP1762.
(25) Tetradecanoyl-[acp] + Malonyl-[acyl-carrier protein] <=> 3-Oxohexadecanoyl-[acp]. Tetradecanoyl-[acp] + Malonyl-[acyl-carrier protein] <=> 3-Oxohexadecanoyl-[acp] + CO2 + Acyl-carrier protein (R04968, EC 2.3.1.179, 2.3.1.41). Catalysed by 3-oxoacyl-[acyl-carrier-protein] synthase I: FP2265, FP2269, fabB; 3-oxoacyl-[acyl-carrier-protein] synthase II: fabF.
(26) 3-Oxohexadecanoyl-[acp] <=> (3R)-3-Hydroxypalmitoyl-[acyl-carrier protein]. (3R)-3-Hydroxypalmitoyl-[acyl-carrier protein] + NADP+ <=> 3-Oxohexadecanoyl-[acp] + NADPH + H+ (R04543, EC 1.1.1.100). Catalysed by 3-oxoacyl-[acyl-carrier protein] reductase: FP0964, FP2285.
(27) (3R)-3-Hydroxypalmitoyl-[acyl-carrier protein] <=> trans-Hexadec-2-enoyl-[acp]. (3R)-3-Hydroxypalmitoyl-[acyl-carrier protein] <=> trans-Hexadec-2-enoyl-[acp] + H2O (R04544, EC 4.2.1.59). Catalysed by 3-hydroxyacyl-[acyl-carrier-protein] dehydratase: FP2259; UDP-3-O-[3-hydroxymyristoyl] N-acetylglucosamine deacetylase / 3-hydroxyacyl-[acyl-carrier-protein] dehydratase: lpxC_fabZ.
(28) trans-Hexadec-2-enoyl-[acp] <=> Hexadecanoyl-[acp]. Hexadecanoyl-[acp] + NAD+ <=> trans-Hexadec-2-enoyl-[acp] + NADH + H+ (R04969, EC 1.3.1.9). Catalysed by enoyl-[acyl-carrier protein] reductase / trans-2-enoyl-CoA reductase (NAD+): FP1842; enoyl-[acyl-carrier protein] reductase II: FP1762.

[Citrate cycle (TCA cycle, Krebs cycle) (module M00009, complete in this genome)]
(1) Acetyl-CoA + Oxaloacetate <=> Citrate. Citrate + CoA <=> Acetyl-CoA + H2O + Oxaloacetate (R00351, EC 2.3.3.1). Catalysed by citrate synthase: gltA (FP1308).
(2) Citrate <=> Isocitrate. Citrate <=> cis-Aconitate + H2O (R01325, EC 4.2.1.3). Catalysed by aconitate hydratase: acnA (FP1164). Then: Isocitrate <=> cis-Aconitate + H2O (R01900, EC 4.2.1.3). Catalysed by aconitate hydratase: acnA. Alternatively: Citrate <=> Isocitrate (R01324, EC 4.2.1.3). Catalysed by aconitate hydratase: acnA.
(3) Isocitrate <=> 2-Oxoglutarate. Isocitrate + NADP+ <=> Oxalosuccinate + NADPH + H+ (R01899, EC 1.1.1.42). Catalysed by isocitrate dehydrogenase: icd (FP1872). Then: Oxalosuccinate <=> 2-Oxoglutarate + CO2 (R00268, EC 1.1.1.42). Catalysed by isocitrate dehydrogenase: icd. Alternatively: Isocitrate + NADP+ <=> 2-Oxoglutarate + CO2 + NADPH + H+ (R00267, EC 1.1.1.42). Catalysed by isocitrate dehydrogenase: icd.
(4) 2-Oxoglutarate + Enzyme N6-(lipoyl)lysine => [Dihydrolipoyllysine-residue succinyltransferase] S-succinyldihydrolipoyllysine. 2-Oxoglutarate + Thiamin diphosphate <=> 3-Carboxy-1-hydroxypropyl-ThPP + CO2 (R00621, EC 1.2.4.2). Catalysed by 2-oxoglutarate dehydrogenase E1 component: sucA (FP2408). Then: 3-Carboxy-1-hydroxypropyl-ThPP + Enzyme N6-(lipoyl)lysine <=> [Dihydrolipoyllysine-residue succinyltransferase] S-succinyldihydrolipoyllysine + Thiamin diphosphate (R03316, EC 1.2.4.2). Catalysed by 2-oxoglutarate dehydrogenase E1 component: sucA. Alternatively: 2-Oxoglutarate + Enzyme N6-(lipoyl)lysine <=> [Dihydrolipoyllysine-residue succinyltransferase] S-succinyldihydrolipoyllysine + CO2 (R01700, EC 1.2.4.2). Catalysed by 2-oxoglutarate dehydrogenase E1 component: sucA.
(5) [Dihydrolipoyllysine-residue succinyltransferase] S-succinyldihydrolipoyllysine => Succinyl-CoA + Enzyme N6-(dihydrolipoyl)lysine. Succinyl-CoA + Enzyme N6-(dihydrolipoyl)lysine <=> CoA + [Dihydrolipoyllysine-residue succinyltransferase] S-succinyldihydrolipoyllysine (R02570, EC 2.3.1.61). Catalysed by 2-oxoglutarate dehydrogenase E2 component (dihydrolipoamide succinyltransferase): bfmBB (FP0590), sucB (FP2409).
(6) Enzyme N6-(dihydrolipoyl)lysine <=> Enzyme N6-(lipoyl)lysine. Enzyme N6-(dihydrolipoyl)lysine + NAD+ <=> Enzyme N6-(lipoyl)lysine + NADH + H+ (R07618, EC 1.8.1.4). Catalysed by dihydrolipoyl dehydrogenase: lpdA2 (FP0706), lpdA1 (FP1735).
(7) Succinyl-CoA <=> Succinate. ATP + Succinate + CoA <=> ADP + Orthophosphate + Succinyl-CoA (R00405, EC 6.2.1.5). Catalysed by succinyl-CoA synthetase alpha subunit: sucD (FP0972); succinyl-CoA synthetase beta subunit: sucC (FP0908).
(8) Succinate <=> Fumarate. Quinone + Succinate <=> Hydroquinone + Fumarate (R02164, EC 1.3.5.1). Catalysed by succinate dehydrogenase flavoprotein subunit: sdhA (FP0093); succinate dehydrogenase iron-sulfur subunit: sdhB (FP0095); succinate dehydrogenase cytochrome b subunit: sdhC (FP0092).
(9) Fumarate <=> (S)-Malate. (S)-Malate <=> Fumarate + H2O (R01082, EC 4.2.1.2). Catalysed by fumarate hydratase, class II: fumC (FP1606).
(10) (S)-Malate <=> Oxaloacetate. (S)-Malate + NAD+ <=> Oxaloacetate + NADH + H+ (R00342, EC 1.1.1.37). Catalysed by malate dehydrogenase: mdh (FP0528). Alternatively: (S)-Malate + Quinone <=> Oxaloacetate + Hydroquinone (R00361, EC 1.1.5.4). Catalysed by malate dehydrogenase (quinone): mqo (FP1752).

[De novo purine biosynthesis, PRPP + glutamine => IMP (module M00048, complete in this genome)]
(1) 5-Phospho-alpha-D-ribose 1-diphosphate + L-Glutamine <=> 5-Phosphoribosylamine. 5-Phosphoribosylamine + Diphosphate + L-Glutamate <=> L-Glutamine + 5-Phospho-alpha-D-ribose 1-diphosphate + H2O (R01072, EC 2.4.2.14). Catalysed by amidophosphoribosyltransferase: purF (FP0196).
(2) 5-Phosphoribosylamine <=> 5'-Phosphoribosylglycinamide. ATP + 5-Phosphoribosylamine + Glycine <=> ADP + Orthophosphate + 5'-Phosphoribosylglycinamide (R04144, EC 6.3.4.13). Catalysed by phosphoribosylamine---glycine ligase: purD (FP2473).
(3) 5'-Phosphoribosylglycinamide <=> 5'-Phosphoribosyl-N-formylglycinamide. 10-Formyltetrahydrofolate + 5'-Phosphoribosylglycinamide <=> Tetrahydrofolate + 5'-Phosphoribosyl-N-formylglycinamide (R04325, EC 2.1.2.2). Catalysed by phosphoribosylglycinamide formyltransferase 1: purN (FP0199). Alternatively: Formate + ATP + 5'-Phosphoribosylglycinamide <=> ADP + Orthophosphate + 5'-Phosphoribosyl-N-formylglycinamide (R06974, EC 6.3.1.21). Catalysed by phosphoribosylglycinamide formyltransferase 2: purT (FP0411).
(4) 5'-Phosphoribosyl-N-formylglycinamide <=> 2-(Formamido)-N1-(5'-phosphoribosyl)acetamidine. ATP + 5'-Phosphoribosyl-N-formylglycinamide + L-Glutamine + H2O <=> ADP + Orthophosphate + 2-(Formamido)-N1-(5'-phosphoribosyl)acetamidine + L-Glutamate (R04463, EC 6.3.5.3). Catalysed by phosphoribosylformylglycinamidine synthase: purL (FP0695).
(5) 2-(Formamido)-N1-(5'-phosphoribosyl)acetamidine <=> Aminoimidazole ribotide. ATP + 2-(Formamido)-N1-(5'-phosphoribosyl)acetamidine <=> ADP + Orthophosphate + Aminoimidazole ribotide (R04208, EC 6.3.3.1). Catalysed by phosphoribosylformylglycinamidine cyclo-ligase: purM (FP0685).
(6) Aminoimidazole ribotide <=> 5-Carboxyamino-1-(5-phospho-D-ribosyl)imidazole. ATP + Aminoimidazole ribotide + HCO3- <=> ADP + Orthophosphate + 5-Carboxyamino-1-(5-phospho-D-ribosyl)imidazole (R07404, EC 6.3.4.18). Catalysed by 5-(carboxyamino)imidazole ribonucleotide synthase: purK (FP1362).
(7) 5-Carboxyamino-1-(5-phospho-D-ribosyl)imidazole <=> 1-(5-Phospho-D-ribosyl)-5-amino-4-imidazolecarboxylate (R07405, EC 5.4.99.18). Catalysed by 5-(carboxyamino)imidazole ribonucleotide mutase: purE (FP1363).
(8) 1-(5-Phospho-D-ribosyl)-5-amino-4-imidazolecarboxylate <=> 1-(5'-Phosphoribosyl)-5-amino-4-(N-succinocarboxamide)-imidazole. ATP + 1-(5-Phospho-D-ribosyl)-5-amino-4-imidazolecarboxylate + L-Aspartate <=> ADP + Orthophosphate + 1-(5'-Phosphoribosyl)-5-amino-4-(N-succinocarboxamide)-imidazole (R04591, EC 6.3.2.6). Catalysed by phosphoribosylaminoimidazole-succinocarboxamide synthase: purC (FP1079).
(9) 1-(5'-Phosphoribosyl)-5-amino-4-(N-succinocarboxamide)-imidazole <=> 1-(5'-Phosphoribosyl)-5-amino-4-imidazolecarboxamide. 1-(5'-Phosphoribosyl)-5-amino-4-(N-succinocarboxamide)-imidazole <=> Fumarate + 1-(5'-Phosphoribosyl)-5-amino-4-imidazolecarboxamide (R04559, EC 4.3.2.2). Catalysed by adenylosuccinate lyase: purB (FP1805).
(10) 1-(5'-Phosphoribosyl)-5-amino-4-imidazolecarboxamide <=> 1-(5'-Phosphoribosyl)-5-formamido-4-imidazolecarboxamide. 10-Formyltetrahydrofolate + 1-(5'-Phosphoribosyl)-5-amino-4-imidazolecarboxamide <=> Tetrahydrofolate + 1-(5'-Phosphoribosyl)-5-formamido-4-imidazolecarboxamide (R04560, EC 2.1.2.3). Catalysed by phosphoribosylaminoimidazolecarboxamide formyltransferase / IMP cyclohydrolase: purH (FP2416).
(11) 1-(5'-Phosphoribosyl)-5-formamido-4-imidazolecarboxamide <=> IMP. IMP + H2O <=> 1-(5'-Phosphoribosyl)-5-formamido-4-imidazolecarboxamide (R01127, EC 3.5.4.10). Catalysed by phosphoribosylaminoimidazolecarboxamide formyltransferase / IMP cyclohydrolase: purH.

[Valine/isoleucine biosynthesis, pyruvate => valine / 2-oxobutanoate => isoleucine (module M00019, complete in this genome)]
(1) Pyruvate <=> (S)-2-Acetolactate. (S)-2-Acetolactate + CO2 <=> 2 Pyruvate (R00226, EC 2.2.1.6). Catalysed by acetolactate synthase I/II/III large subunit: ilvB (FP0448); acetolactate synthase I/III small subunit: ilvH (FP0447).
(2) (S)-2-Acetolactate <=> 3-Hydroxy-3-methyl-2-oxobutanoic acid (R05071, EC 1.1.1.86). Catalysed by ketol-acid reductoisomerase: ilvC (FP0446).
(3) 3-Hydroxy-3-methyl-2-oxobutanoic acid => (R)-2,3-Dihydroxy-3-methylbutanoate. (R)-2,3-Dihydroxy-3-methylbutanoate + NADP+ <=> 3-Hydroxy-3-methyl-2-oxobutanoic acid + NADPH + H+ (R04440, EC 1.1.1.86). Catalysed by ketol-acid reductoisomerase: ilvC.
* Alternative to steps 2-3: (S)-2-Acetolactate => (R)-2,3-Dihydroxy-3-methylbutanoate. (R)-2,3-Dihydroxy-3-methylbutanoate + NADP+ <=> (S)-2-Acetolactate + NADPH + H+ (R04439, EC 1.1.1.86). Catalysed by ketol-acid reductoisomerase: ilvC.
(4) (R)-2,3-Dihydroxy-3-methylbutanoate <=> 3-Methyl-2-oxobutanoic acid. (R)-2,3-Dihydroxy-3-methylbutanoate <=> 3-Methyl-2-oxobutanoic acid + H2O (R04441, EC 4.2.1.9). Catalysed by dihydroxy-acid dehydratase: ilvD (FP0449).
(5) 3-Methyl-2-oxobutanoic acid <=> L-Valine. L-Valine + 2-Oxoglutarate <=> 3-Methyl-2-oxobutanoic acid + L-Glutamate (R01214, EC 2.6.1.42). Catalysed by branched-chain amino acid aminotransferase: ilvE (FP0450), FP1741, FP2006.
(6) New starting compound: 2-Oxobutanoate <=> (S)-2-Aceto-2-hydroxybutanoate. Pyruvate + 2-Oxobutanoate <=> (S)-2-Aceto-2-hydroxybutanoate + CO2 (R08648, EC 2.2.1.6). Catalysed by acetolactate synthase I/II/III large subunit: ilvB; acetolactate synthase I/III small subunit: ilvH.
(7) (S)-2-Aceto-2-hydroxybutanoate <=> (R)-3-Hydroxy-3-methyl-2-oxopentanoate (R05069, EC 1.1.1.86). Catalysed by ketol-acid reductoisomerase: ilvC.
(8) (R)-3-Hydroxy-3-methyl-2-oxopentanoate => (R)-2,3-Dihydroxy-3-methylpentanoate. (R)-2,3-Dihydroxy-3-methylpentanoate + NADP+ <=> (R)-3-Hydroxy-3-methyl-2-oxopentanoate + NADPH + H+ (R05068, EC 1.1.1.86). Catalysed by ketol-acid reductoisomerase: ilvC.
(9) (R)-2,3-Dihydroxy-3-methylpentanoate <=> (S)-3-Methyl-2-oxopentanoic acid. (R)-2,3-Dihydroxy-3-methylpentanoate <=> (S)-3-Methyl-2-oxopentanoic acid + H2O (R05070, EC 4.2.1.9). Catalysed by dihydroxy-acid dehydratase: ilvD.
(10) (S)-3-Methyl-2-oxopentanoic acid <=> L-Isoleucine. L-Isoleucine + 2-Oxoglutarate <=> (S)-3-Methyl-2-oxopentanoic acid + L-Glutamate (R02199, EC 2.6.1.42). Catalysed by branched-chain amino acid aminotransferase: ilvE, FP1741, FP2006.

[Heme biosynthesis, plants and bacteria, glutamate => heme (module M00121, complete in this genome)]
(1) L-Glutamate <=> L-Glutamyl-tRNA(Glu). tRNA(Glu) + L-Glutamate + ATP <=> L-Glutamyl-tRNA(Glu) + Diphosphate + AMP (R05578, EC 6.1.1.17). Catalysed by glutamyl-tRNA synthetase: gltX (FP2499).
(2) L-Glutamyl-tRNA(Glu) <=> (S)-4-Amino-5-oxopentanoate. L-Glutamyl-tRNA(Glu) + NADPH + H+ <=> (S)-4-Amino-5-oxopentanoate + tRNA(Glu) + NADP+ (R04109, EC 1.2.1.70). Catalysed by glutamyl-tRNA reductase: hemA (FP0044).
(3) (S)-4-Amino-5-oxopentanoate <=> 5-Aminolevulinate. 5-Aminolevulinate <=> (S)-4-Amino-5-oxopentanoate (R02272, EC 5.4.3.8). Catalysed by glutamate-1-semialdehyde 2,1-aminomutase: hemL (FP1204).
(4) 5-Aminolevulinate <=> Porphobilinogen. 2 5-Aminolevulinate <=> Porphobilinogen + 2 H2O (R00036, EC 4.2.1.24). Catalysed by porphobilinogen synthase: hemB (FP0035).
(5) Porphobilinogen <=> Hydroxymethylbilane. 4 Porphobilinogen + H2O <=> Hydroxymethylbilane + 4 Ammonia (R00084, EC 2.5.1.61). Catalysed by hydroxymethylbilane synthase: hemC (FP0043).
(6) Hydroxymethylbilane <=> Uroporphyrinogen III. Hydroxymethylbilane <=> Uroporphyrinogen III + H2O (R03165, EC 4.2.1.75). Catalysed by uroporphyrinogen-III synthase: hemD (FP0042), FP0182.
(7) Uroporphyrinogen III <=> Coproporphyrinogen III. Uroporphyrinogen III <=> Coproporphyrinogen III + 4 CO2 (R03197, EC 4.1.1.37). Catalysed by uroporphyrinogen decarboxylase: hemE (FP0041).
(8) Coproporphyrinogen III <=> Protoporphyrinogen IX. Coproporphyrinogen III + Oxygen <=> Protoporphyrinogen IX + 2 CO2 + 2 H2O (R03220, EC 1.3.3.3). Catalysed by coproporphyrinogen III oxidase: hemF (FP0037). Alternatively: Coproporphyrinogen III + 2 S-Adenosyl-L-methionine <=> Protoporphyrinogen IX + 2 CO2 + 2 L-Methionine + 2 5'-Deoxyadenosine (R06895, EC 1.3.98.3). Catalysed by oxygen-independent coproporphyrinogen III oxidase: hemN (FP1163).
(9) Protoporphyrinogen IX <=> Protoporphyrin. Protoporphyrinogen IX + 3 Acceptor <=> Protoporphyrin + 3 Reduced acceptor (R12605, EC 1.3.99.-). Catalysed by protoporphyrinogen IX oxidase: FP0047.
(10) Protoporphyrin <=> Heme. Protoporphyrin + Fe2+ <=> Heme + 2 H+ (R00310, EC 4.98.1.1). Catalysed by protoporphyrin/coproporphyrin ferrochelatase: hemH (FP0046).

[Histidine biosynthesis, PRPP => histidine (module M00026, complete in this genome)]
(1) 5-Phospho-alpha-D-ribose 1-diphosphate <=> 1-(5-Phospho-D-ribosyl)-ATP. 1-(5-Phospho-D-ribosyl)-ATP + Diphosphate <=> ATP + 5-Phospho-alpha-D-ribose 1-diphosphate (R01071, EC 2.4.2.17). Catalysed by ATP phosphoribosyltransferase: hisG (FP0960).
(2) 1-(5-Phospho-D-ribosyl)-ATP <=> Phosphoribosyl-AMP. 1-(5-Phospho-D-ribosyl)-ATP + H2O <=> Phosphoribosyl-AMP + Diphosphate (R04035, EC 3.6.1.31). Catalysed by phosphoribosyl-AMP cyclohydrolase / phosphoribosyl-ATP pyrophosphohydrolase: hisIE (FP0953).
(3) Phosphoribosyl-AMP <=> 5-(5-Phospho-D-ribosylaminoformimino)-1-(5-phosphoribosyl)-imidazole-4-carboxamide. Phosphoribosyl-AMP + H2O <=> 5-(5-Phospho-D-ribosylaminoformimino)-1-(5-phosphoribosyl)-imidazole-4-carboxamide (R04037, EC 3.5.4.19). Catalysed by phosphoribosyl-AMP cyclohydrolase / phosphoribosyl-ATP pyrophosphohydrolase: hisIE.
(4) 5-(5-Phospho-D-ribosylaminoformimino)-1-(5-phosphoribosyl)-imidazole-4-carboxamide <=> N-(5'-Phospho-D-1'-ribulosylformimino)-5-amino-1-(5''-phospho-D-ribosyl)-4-imidazolecarboxamide (R04640, EC 5.3.1.16). Catalysed by phosphoribosylformimino-5-aminoimidazole carboxamide ribotide isomerase: hisA (FP0955).
(5) N-(5'-Phospho-D-1'-ribulosylformimino)-5-amino-1-(5''-phospho-D-ribosyl)-4-imidazolecarboxamide <=> D-erythro-1-(Imidazol-4-yl)glycerol 3-phosphate. N-(5'-Phospho-D-1'-ribulosylformimino)-5-amino-1-(5''-phospho-D-ribosyl)-4-imidazolecarboxamide + L-Glutamine <=> D-erythro-1-(Imidazol-4-yl)glycerol 3-phosphate + 1-(5'-Phosphoribosyl)-5-amino-4-imidazolecarboxamide + L-Glutamate (R04558, EC 4.3.2.10). Catalysed by imidazole glycerol-phosphate synthase subunit HisF: hisF (FP0954); imidazole glycerol-phosphate synthase subunit HisH: hisH (FP0956).
(6) D-erythro-1-(Imidazol-4-yl)glycerol 3-phosphate <=> 3-(Imidazol-4-yl)-2-oxopropyl phosphate. D-erythro-1-(Imidazol-4-yl)glycerol 3-phosphate <=> 3-(Imidazol-4-yl)-2-oxopropyl phosphate + H2O (R03457, EC 4.2.1.19). Catalysed by imidazoleglycerol-phosphate dehydratase / histidinol-phosphatase: hisB (FP0957).
(7) 3-(Imidazol-4-yl)-2-oxopropyl phosphate <=> L-Histidinol phosphate. L-Histidinol phosphate + 2-Oxoglutarate <=> 3-(Imidazol-4-yl)-2-oxopropyl phosphate + L-Glutamate (R03243, EC 2.6.1.9). Catalysed by histidinol-phosphate aminotransferase: hisC (FP0958).
(8) L-Histidinol phosphate <=> L-Histidinol. L-Histidinol phosphate + H2O <=> L-Histidinol + Orthophosphate (R03013, EC 3.1.3.15). Catalysed by imidazoleglycerol-phosphate dehydratase / histidinol-phosphatase: hisB.
(9) L-Histidinol <=> L-Histidinal. L-Histidinol + NAD+ <=> L-Histidinal + NADH + H+ (R03012, EC 1.1.1.23). Catalysed by histidinol dehydrogenase: hisD (FP0959).
(10) L-Histidinal <=> L-Histidine. L-Histidinal + H2O + NAD+ <=> L-Histidine + NADH + H+ (R01163, EC 1.1.1.23). Catalysed by histidinol dehydrogenase: hisD.

[Deoxyribonucleotide biosynthesis, ADP/GDP/CDP/UDP => dATP/dGTP/dCTP/dUTP (module M00053, complete in this genome)]
(1) ADP <=> dADP. dADP + Thioredoxin disulfide + H2O <=> Thioredoxin + ADP (R02017, EC 1.17.4.1). Catalysed by ribonucleoside-diphosphate reductase alpha chain: nrdA (FP0457); ribonucleoside-diphosphate reductase beta chain: nrdB (FP0458).
(2) dADP <=> dATP. ATP + dADP <=> ADP + dATP (R01137, EC 2.7.4.6). Catalysed by nucleoside-diphosphate kinase: ndk (FP1409).
(3) New starting compound: GDP <=> dGDP. dGDP + Thioredoxin disulfide + H2O <=> GDP + Thioredoxin (R02019, EC 1.17.4.1). Catalysed by ribonucleoside-diphosphate reductase alpha chain: nrdA; ribonucleoside-diphosphate reductase beta chain: nrdB.
(4) dGDP <=> dGTP. ATP + dGDP <=> ADP + dGTP (R01857, EC 2.7.4.6). Catalysed by nucleoside-diphosphate kinase: ndk.
(5) New starting compound: CDP <=> dCDP. dCDP + Thioredoxin disulfide + H2O <=> Thioredoxin + CDP (R02024, EC 1.17.4.1). Catalysed by ribonucleoside-diphosphate reductase alpha chain: nrdA; ribonucleoside-diphosphate reductase beta chain: nrdB.
(6) dCDP <=> dCTP. ATP + dCDP <=> ADP + dCTP (R02326, EC 2.7.4.6). Catalysed by nucleoside-diphosphate kinase: ndk.
(7) New starting compound: UDP <=> dUDP. dUDP + Thioredoxin disulfide + H2O <=> Thioredoxin + UDP (R02018, EC 1.17.4.1). Catalysed by ribonucleoside-diphosphate reductase alpha chain: nrdA; ribonucleoside-diphosphate reductase beta chain: nrdB.
(8) dUDP <=> dUTP. ATP + dUDP <=> ADP + dUTP (R02331, EC 2.7.4.6). Catalysed by nucleoside-diphosphate kinase: ndk.

[Gluconeogenesis, oxaloacetate => fructose-6P (module M00003, complete in this genome)]
(1) Oxaloacetate <=> Phosphoenolpyruvate. ATP + Oxaloacetate <=> ADP + Phosphoenolpyruvate + CO2 (R00341, EC 4.1.1.49). Catalysed by phosphoenolpyruvate carboxykinase (ATP): pckA (FP2375).
(2) Phosphoenolpyruvate <=> 2-Phospho-D-glycerate. 2-Phospho-D-glycerate <=> Phosphoenolpyruvate + H2O (R00658, EC 4.2.1.11). Catalysed by enolase 1/2/3: eno (FP1309).
(3) 2-Phospho-D-glycerate <=> 3-Phospho-D-glycerate (R01518, EC 5.4.2.12). Catalysed by 2,3-bisphosphoglycerate-independent phosphoglycerate mutase: gpmI (FP2135).
(4) 3-Phospho-D-glycerate <=> 3-Phospho-D-glyceroyl phosphate. ATP + 3-Phospho-D-glycerate <=> ADP + 3-Phospho-D-glyceroyl phosphate (R01512, EC 2.7.2.3). Catalysed by phosphoglycerate kinase: pgk (FP0018).
(5) 3-Phospho-D-glyceroyl phosphate <=> D-Glyceraldehyde 3-phosphate. D-Glyceraldehyde 3-phosphate + Orthophosphate + NAD+ <=> 3-Phospho-D-glyceroyl phosphate + NADH + H+ (R01061, EC 1.2.1.12). Catalysed by glyceraldehyde 3-phosphate dehydrogenase (phosphorylating): gapA2 (FP1217), gapA1 (FP1470), gapA3 (FP1613).
(6) D-Glyceraldehyde 3-phosphate <=> Glycerone phosphate (R01015, EC 5.3.1.1). Catalysed by triosephosphate isomerase (TIM): tpiA (FP1429).
(7) Glycerone phosphate + D-Glyceraldehyde 3-phosphate <=> D-Fructose 1,6-bisphosphate. D-Fructose 1,6-bisphosphate <=> Glycerone phosphate + D-Glyceraldehyde 3-phosphate (R01068, EC 4.1.2.13). Catalysed by fructose-bisphosphate aldolase, class II: fbaA (FP0323).
(8) D-Fructose 1,6-bisphosphate <=> D-Fructose 6-phosphate. D-Fructose 1,6-bisphosphate + H2O <=> D-Fructose 6-phosphate + Orthophosphate (R00762, EC 3.1.3.11). Catalysed by fructose-1,6-bisphosphatase I: fbp (FP0299).

[Tryptophan biosynthesis, chorismate => tryptophan (module M00023, complete in this genome)]
(1) Chorismate <=> Anthranilate. Chorismate + Ammonia <=> Anthranilate + Pyruvate + H2O (R00985, EC 4.1.3.27). Catalysed by anthranilate synthase component I: trpE (FP0513); anthranilate synthase component II: pabA (FP0512). Alternatively: Chorismate + L-Glutamine <=> Anthranilate + Pyruvate + L-Glutamate (R00986, EC 4.1.3.27). Catalysed by anthranilate synthase component I: trpE; anthranilate synthase component II: pabA.
(2) Anthranilate <=> N-(5-Phospho-D-ribosyl)anthranilate. N-(5-Phospho-D-ribosyl)anthranilate + Diphosphate <=> Anthranilate + 5-Phospho-alpha-D-ribose 1-diphosphate (R01073, EC 2.4.2.18). Catalysed by anthranilate phosphoribosyltransferase: trpD (FP0511).
(3) N-(5-Phospho-D-ribosyl)anthranilate <=> 1-(2-Carboxyphenylamino)-1-deoxy-D-ribulose 5-phosphate (R03509, EC 5.3.1.24). Catalysed by phosphoribosylanthranilate isomerase: trpF (FP0509).
(4) 1-(2-Carboxyphenylamino)-1-deoxy-D-ribulose 5-phosphate <=> Indoleglycerol phosphate. 1-(2-Carboxyphenylamino)-1-deoxy-D-ribulose 5-phosphate <=> Indoleglycerol phosphate + CO2 + H2O (R03508, EC 4.1.1.48). Catalysed by indole-3-glycerol phosphate synthase: trpC (FP0510).
(5) Indoleglycerol phosphate <=> L-Tryptophan. L-Serine + Indoleglycerol phosphate <=> L-Tryptophan + D-Glyceraldehyde 3-phosphate + H2O (R02722, EC 4.2.1.20). Catalysed by tryptophan synthase alpha chain: trpA (FP0507); tryptophan synthase beta chain: trpB (FP0508).

[Guanine ribonucleotide biosynthesis, IMP => GDP,GTP (module M00050, complete in this genome)]
(1) IMP <=> Xanthosine 5'-phosphate. IMP + NAD+ + H2O <=> Xanthosine 5'-phosphate + NADH + H+ (R01130, EC 1.1.1.205). Catalysed by IMP dehydrogenase: guaB (FP1820).
(2) Xanthosine 5'-phosphate <=> GMP. ATP + Xanthosine 5'-phosphate + Ammonia <=> AMP + Diphosphate + GMP (R01230, EC 6.3.5.2). Catalysed by GMP synthase (glutamine-hydrolysing): guaA (FP1894). Alternatively: ATP + Xanthosine 5'-phosphate + L-Glutamine + H2O <=> AMP + Diphosphate + GMP + L-Glutamate (R01231, EC 6.3.5.2). Catalysed by GMP synthase (glutamine-hydrolysing): guaA.
(3) GMP <=> GDP. ATP + GMP <=> ADP + GDP (R00332, EC 2.7.4.8). Catalysed by guanylate kinase: gmk (FP0348).
(4) GDP <=> GTP. ATP + GDP <=> ADP + GTP (R00330, EC 2.7.4.6). Catalysed by nucleoside-diphosphate kinase: ndk.

[Pyrimidine ribonucleotide biosynthesis, UMP => UDP/UTP,CDP/CTP (module M00052, complete in this genome)]
(1) UMP <=> UDP. ATP + UMP <=> ADP + UDP (R00158, EC 2.7.4.22). Catalysed by uridylate kinase: pyrH (FP0435).
(2) UDP <=> UTP. ATP + UDP <=> ADP + UTP (R00156, EC 2.7.4.6). Catalysed by nucleoside-diphosphate kinase: ndk.
(3) UTP <=> CTP. ATP + UTP + Ammonia <=> ADP + Orthophosphate + CTP (R00571, EC 6.3.4.2). Catalysed by CTP synthase: pyrG (FP1899). Alternatively: ATP + UTP + L-Glutamine + H2O <=> ADP + Orthophosphate + CTP + L-Glutamate (R00573, EC 6.3.4.2). Catalysed by CTP synthase: pyrG.
(4) CTP <=> CDP. ATP + CDP <=> ADP + CTP (R00570, EC 2.7.4.6). Catalysed by nucleoside-diphosphate kinase: ndk.

[Pantothenate biosynthesis, valine/L-aspartate => pantothenate (module M00119, complete in this genome)]
(1) L-Valine <=> 3-Methyl-2-oxobutanoic acid. Reaction R01214 (ilvE, FP1741, FP2006), as in step 5 of module M00019.
(2) 3-Methyl-2-oxobutanoic acid <=> 2-Dehydropantoate. 5,10-Methylenetetrahydrofolate + 3-Methyl-2-oxobutanoic acid + H2O <=> Tetrahydrofolate + 2-Dehydropantoate (R01226, EC 2.1.2.11). Catalysed by 3-methyl-2-oxobutanoate hydroxymethyltransferase: panB1 (FP0885), panB2 (FP1580).
(3) 2-Dehydropantoate <=> (R)-Pantoate. (R)-Pantoate + NADP+ <=> 2-Dehydropantoate + NADPH + H+ (R02472, EC 1.1.1.169). Catalysed by 2-dehydropantoate 2-reductase: panE (FP1582).
(4) New starting compound: L-Aspartate <=> beta-Alanine. L-Aspartate <=> beta-Alanine + CO2 (R00489, EC 4.1.1.11). Catalysed by aspartate 1-decarboxylase: panD (FP0107).
(5) (R)-Pantoate + beta-Alanine <=> Pantothenate. ATP + (R)-Pantoate + beta-Alanine <=> AMP + Diphosphate + Pantothenate (R02473, EC 6.3.2.1). Catalysed by pantoate--beta-alanine ligase: panC (FP0108).

[Pentose phosphate pathway, non-oxidative phase, fructose-6P => ribose-5P (module M00007, complete in this genome)]
(1) D-Fructose 6-phosphate + D-Glyceraldehyde 3-phosphate <=> D-Erythrose 4-phosphate + D-Xylulose 5-phosphate (R01067, EC 2.2.1.1). Catalysed by transketolase: tktA (FP0682), tktC (FP0683).
